AGORA2 Bifidobacterium animalis lactis Bi 07: Transport, extracellular
Organism: Bifidobacterium animalis lactis Bi 07
122 reactions and 58 genes.

1. 4-aminobenzoic acid transport via proton symport (4ABZt2)
   4-Aminobenzoate [extracellular space] + H+ [extracellular space] -> 4-Aminobenzoate [cytosol] + H+ [cytosol]

2. Acetaldehyde Reversible Transport (ACALDt)
   Acetaldehyde [extracellular space] <-> Acetaldehyde [cytosol]
   MetaNetX MNXR95212

3. acetate transporter (ACtr)
   Acetate [extracellular space] <-> Acetate [cytosol]

4. L-alanyl-L-aspartate transport via ABC system (ALAASPabc)
   L-alanyl-L-aspartate [extracellular space] + ATP [cytosol] + H2O [cytosol] -> ADP [cytosol] + L-alanyl-L-aspartate [cytosol] + H+ [cytosol] + phosphate [cytosol]
   Genes: 742729.5.peg.1293 or 742729.5.peg.1200
   MetaNetX MNXR66728

5. L-alanyl-L-glutamine transport via ABC system (ALAGLNabc)
   L-alanyl-L-glutamine [extracellular space] + ATP [cytosol] + H2O [cytosol] -> ADP [cytosol] + L-alanyl-L-glutamine [cytosol] + H+ [cytosol] + phosphate [cytosol]
   Genes: 742729.5.peg.1293 or 742729.5.peg.1200
   MetaNetX MNXR66733

6. L-alanyl-L-glutamate transport via ABC system (ALAGLUabc)
   L-alanyl-L-glutamate [extracellular space] + ATP [cytosol] + H2O [cytosol] -> ADP [cytosol] + L-alanyl-L-glutamate [cytosol] + H+ [cytosol] + phosphate [cytosol]
   Genes: 742729.5.peg.1293 or 742729.5.peg.1200
   MetaNetX MNXR27782

7. L-alanylglycine transport via ABC system (ALAGLYabc)
   L-alanylglycine [extracellular space] + ATP [cytosol] + H2O [cytosol] -> ADP [cytosol] + L-alanylglycine [cytosol] + H+ [cytosol] + phosphate [cytosol]
   Genes: 742729.5.peg.1293 or 742729.5.peg.1200
   MetaNetX MNXR66734

8. L-alanyl-L-histidine transport via ABC system (ALAHISabc)
   L-alanyl-L-histidine [extracellular space] + ATP [cytosol] + H2O [cytosol] -> ADP [cytosol] + L-alanyl-L-histidine [cytosol] + H+ [cytosol] + phosphate [cytosol]
   Genes: 742729.5.peg.1293 or 742729.5.peg.1200
   MetaNetX MNXR66735

9. L-alanyl-L-leucine transport via ABC system (ALALEUabc)
   L-alanyl-L-leucine [extracellular space] + ATP [cytosol] + H2O [cytosol] -> ADP [cytosol] + L-alanyl-L-leucine [cytosol] + H+ [cytosol] + phosphate [cytosol]
   Genes: 742729.5.peg.1293 or 742729.5.peg.1200
   MetaNetX MNXR66736

10. L-alanyl-L-threonine transport via ABC system (ALATHRabc)
   L-alanyl-L-threonine [extracellular space] + ATP [cytosol] + H2O [cytosol] -> ADP [cytosol] + L-alanyl-L-threonine [cytosol] + H+ [cytosol] + phosphate [cytosol]
   Genes: 742729.5.peg.1293 or 742729.5.peg.1200
   MetaNetX MNXR79909

11. L-arabinose transport via ABC system (ARBabc), EC 3.6.3.17
   L-arabinose [extracellular space] + ATP [cytosol] + H2O [cytosol] -> ADP [cytosol] + L-arabinose [cytosol] + H+ [cytosol] + phosphate [cytosol]
   Genes: 742729.5.peg.1589 and (742729.5.peg.1591 or 742729.5.peg.1569) and 742729.5.peg.1590
   MetaNetX MNXR774

12. L-asparagine reversible transport via proton symport (ASNt2r)
   L-asparagine [extracellular space] + H+ [extracellular space] <-> L-asparagine [cytosol] + H+ [cytosol]
   MetaNetX MNXR849

13. Bile acid transport, cholate (BIACt1)
   Cholate [extracellular space] + H+ [extracellular space] <-> Cholate [cytosol] + H+ [cytosol]

14. Bile acid transport, chenodeoxycholate (BIACt2)
   chenodeoxycholate [extracellular space] + H+ [extracellular space] <-> chenodeoxycholate [cytosol] + H+ [cytosol]

15. butanesulfonate transport via ABC system (BUTSO3abc)
   ATP [cytosol] + butanesulfonate [extracellular space] + H2O [cytosol] -> ADP [cytosol] + butanesulfonate [cytosol] + H+ [cytosol] + phosphate [cytosol]
   Genes: 742729.5.peg.1024 and 742729.5.peg.1023 and 742729.5.peg.1025
   MetaNetX MNXR55116

16. Calcium transport via proton antiport, irreversible (CAt4i)
   calcium(2+) [extracellular space] + H+ [cytosol] -> calcium(2+) [cytosol] + H+ [extracellular space]
   MetaNetX MNXR1036

17. cadmium transport out via ABC system (CD2abc1), EC 3.6.3.3, 3.6.3.46
   ATP [cytosol] + Cadmium [cytosol] + H2O [cytosol] -> ADP [cytosol] + Cadmium [extracellular space] + H+ [cytosol] + phosphate [cytosol]
   Genes: 742729.5.peg.1479 or 742729.5.peg.98 or 742729.5.peg.1052
   MetaNetX MNXR19981

18. L-cysteinylglycine transport via ABC system (CGLYabc)
   ATP [cytosol] + L-cysteinylglycine [extracellular space] + H2O [cytosol] -> ADP [cytosol] + L-cysteinylglycine [cytosol] + H+ [cytosol] + phosphate [cytosol]
   Genes: 742729.5.peg.1293 or 742729.5.peg.1200
   MetaNetX MNXR1130

19. CO2 Transporter via Diffusion (CO2t)
   CO2 [extracellular space] <-> CO2 [cytosol]
   MetaNetX MNXR96810

20. cobalt transport in/out via permease (no H+) (COBALTt5)
   Co2+ [cytosol] <-> Co2+ [extracellular space]
   Genes: 742729.5.peg.763
   MetaNetX MNXR82021

21. Deoxycholate exporter (DCAT)
   deoxycholic acid [cytosol] + H+ [cytosol] <-> deoxycholic acid [extracellular space] + H+ [extracellular space]

22. Dextrin uptake via ABC transporter (DEXTRINabc)
   ATP [cytosol] + Dextrin [extracellular space] + H2O [cytosol] -> ADP [cytosol] + Dextrin [cytosol] + H+ [cytosol] + phosphate [cytosol]

23. ethanesulfonate transport via ABC system (ETHSO3abc)
   ATP [cytosol] + ethanesulfonate [extracellular space] + H2O [cytosol] -> ADP [cytosol] + ethanesulfonate [cytosol] + H+ [cytosol] + phosphate [cytosol]
   Genes: 742729.5.peg.1024 and 742729.5.peg.1023 and 742729.5.peg.1025
   MetaNetX MNXR68817

24. ethanol reversible transport via proton symport (ETOHt2r)
   Ethanol [extracellular space] + H+ [extracellular space] <-> Ethanol [cytosol] + H+ [cytosol]

25. iron (II) transport via ABC system (FE2abc)
   ATP [cytosol] + Fe2+ [extracellular space] + H2O [cytosol] -> ADP [cytosol] + Fe2+ [cytosol] + H+ [cytosol] + phosphate [cytosol]
   Genes: 742729.5.peg.1042
   MetaNetX MNXR2211

26. iron (III) transport via ABC system (FE3abc), EC 3.6.3.30
   ATP [cytosol] + Fe3+ [extracellular space] + H2O [cytosol] -> ADP [cytosol] + Fe3+ [cytosol] + H+ [cytosol] + phosphate [cytosol]
   MetaNetX MNXR2227

27. formate transport via diffusion (FORt)
   Formate [extracellular space] <-> Formate [cytosol]

28. fumarate irreversible transport via symport (FUMt2)
   Fumarate [extracellular space] + H+ [extracellular space] -> Fumarate [cytosol] + H+ [cytosol]

29. galactosamine transport (proton symport) (GALAMt2r)
   D-Galactosamine [extracellular space] + H+ [extracellular space] <-> D-Galactosamine [cytosol] + H+ [cytosol]

30. Galactose Transport (Uniport) (GALt1r)
   D-Galactose [extracellular space] <-> D-Galactose [cytosol]
   MetaNetX MNXR100025

31. D-glucose transport via ABC system (GLCabc), EC 3.6.3.17
   ATP [cytosol] + D-glucose [extracellular space] + H2O [cytosol] -> ADP [cytosol] + D-glucose [cytosol] + H+ [cytosol] + phosphate [cytosol]
   Genes: 742729.5.peg.1589 and (742729.5.peg.1591 or 742729.5.peg.1569) and 742729.5.peg.1590
   MetaNetX MNXR93922

32. Glycyl-L-asparagine transport via ABC system (GLYASNabc)
   ATP [cytosol] + Glycyl-L-asparagine [extracellular space] + H2O [cytosol] -> ADP [cytosol] + Glycyl-L-asparagine [cytosol] + H+ [cytosol] + phosphate [cytosol]
   Genes: 742729.5.peg.1293 or 742729.5.peg.1200
   MetaNetX MNXR66738

33. Glycyl-L-aspartate transport via ABC system (GLYASPabc)
   ATP [cytosol] + Glycyl-L-aspartate [extracellular space] + H2O [cytosol] -> ADP [cytosol] + Glycyl-L-aspartate [cytosol] + H+ [cytosol] + phosphate [cytosol]
   Genes: 742729.5.peg.1293 or 742729.5.peg.1200
   MetaNetX MNXR66732

34. Gly-Cys ABC transporter (GLYCYSabc)
   ATP [cytosol] + Gly-Cys [extracellular space] + H2O [cytosol] -> ADP [cytosol] + Gly-Cys [cytosol] + H+ [cytosol] + phosphate [cytosol]
   Genes: 742729.5.peg.1293 or 742729.5.peg.1200
   MetaNetX MNXR29608

35. Glycerol Transport via Channel (GLYCt)
   Glycerol [cytosol] <-> Glycerol [extracellular space]
   Genes: 742729.5.peg.1490
   MetaNetX MNXR100343

36. Glycyl-L-glutamine transport via ABC system (GLYGLNabc)
   ATP [cytosol] + Glycyl-L-glutamine [extracellular space] + H2O [cytosol] -> ADP [cytosol] + Glycyl-L-glutamine [cytosol] + H+ [cytosol] + phosphate [cytosol]
   Genes: 742729.5.peg.1293 or 742729.5.peg.1200
   MetaNetX MNXR66739

37. Glycyl-L-glutamate transport via ABC system (GLYGLUabc)
   ATP [cytosol] + Glycyl-L-glutamate [extracellular space] + H2O [cytosol] -> ADP [cytosol] + Glycyl-L-glutamate [cytosol] + H+ [cytosol] + phosphate [cytosol]
   Genes: 742729.5.peg.1293 or 742729.5.peg.1200
   MetaNetX MNXR66729

38. Transport of Glycylleucine by the Apical Pept1 Amino Acid Transporters (GLYLEUPEPT1tc)
   Glycylleucine [extracellular space] + H+ [extracellular space] -> Glycylleucine [cytosol] + H+ [cytosol]
   Genes: 742729.5.peg.1293 or 742729.5.peg.1200
   MetaNetX MNXR100350

39. Glycyl-L-methionine transport via ABC system (GLYMETabc)
   ATP [cytosol] + Glycyl-L-methionine [extracellular space] + H2O [cytosol] -> ADP [cytosol] + Glycyl-L-methionine [cytosol] + H+ [cytosol] + phosphate [cytosol]
   Genes: 742729.5.peg.1293 or 742729.5.peg.1200
   MetaNetX MNXR66730

40. Glycyl-L-phenylalanine transport via ABC system (GLYPHEabc)
   ATP [cytosol] + Glycylphenylalanine [extracellular space] + H2O [cytosol] -> ADP [cytosol] + Glycylphenylalanine [cytosol] + H+ [cytosol] + phosphate [cytosol]
   Genes: 742729.5.peg.1293 or 742729.5.peg.1200
   MetaNetX MNXR29610

41. Glycyl-L-proline transport via ABC system (GLYPROabc)
   ATP [cytosol] + Glycylproline [extracellular space] + H2O [cytosol] -> ADP [cytosol] + Glycylproline [cytosol] + H+ [cytosol] + phosphate [cytosol]
   Genes: 742729.5.peg.1293 or 742729.5.peg.1200
   MetaNetX MNXR27780

42. Glycyl-L-tyrosine transport via ABC system (GLYTYRabc)
   ATP [cytosol] + Glycyl-L-tyrosine [extracellular space] + H2O [cytosol] -> ADP [cytosol] + Glycyl-L-tyrosine [cytosol] + H+ [cytosol] + phosphate [cytosol]
   Genes: 742729.5.peg.1293 or 742729.5.peg.1200
   MetaNetX MNXR29611

43. H2O Transport via Diffusion (H2Ot)
   H2O [extracellular space] <-> H2O [cytosol]
   MetaNetX MNXR98641

44. Heme transport via ABC system (HEMEti), EC 3.6.3.41
   ATP [cytosol] + H2O [cytosol] + Protoheme [extracellular space] -> ADP [cytosol] + H+ [cytosol] + Protoheme [cytosol] + phosphate [cytosol]
   MetaNetX MNXR76153

45. hexanesulfonate transport via ABC system (HEXSabc)
   ATP [cytosol] + H2O [cytosol] + hexanesulfonate [extracellular space] -> ADP [cytosol] + H+ [cytosol] + hexanesulfonate [cytosol] + phosphate [cytosol]
   Genes: 742729.5.peg.1024 and 742729.5.peg.1023 and 742729.5.peg.1025
   MetaNetX MNXR79916

46. Mercury (Hg+2) ABC transporter (HG2abc)
   ATP [cytosol] + H2O [cytosol] + Hg2+ [cytosol] -> ADP [cytosol] + H+ [cytosol] + Hg2+ [extracellular space] + phosphate [cytosol]
   Genes: 742729.5.peg.1479 or 742729.5.peg.98 or 742729.5.peg.1052
   MetaNetX MNXR2956

47. L-histidine reversible transport via proton symport (HISt2r)
   H+ [extracellular space] + L-histidine [extracellular space] <-> H+ [cytosol] + L-histidine [cytosol]
   MetaNetX MNXR2972

48. Hydroxymethylpyrimidine transport via ABC (HMPyrABC)
   4-Amino-5-hydroxymethyl-2-methylpyrimidine [extracellular space] + ATP [cytosol] + H2O [cytosol] -> 4-Amino-5-hydroxymethyl-2-methylpyrimidine [cytosol] + ADP [cytosol] + H+ [cytosol] + phosphate [cytosol]
   Genes: 742729.3.713_26.peg

49. Hypoxanthine Transport (HYXNt)
   Hypoxanthine [extracellular space] <-> Hypoxanthine [cytosol]
   Genes: 742729.5.peg.361
   MetaNetX MNXR100749

50. L-isoleucine transport via ABC system (ILEabc)
   ATP [cytosol] + H2O [cytosol] + L-isoleucine [extracellular space] -> ADP [cytosol] + H+ [cytosol] + L-isoleucine [cytosol] + phosphate [cytosol]
   Genes: 742729.3.128_23.peg or 742729.3.129_26.peg or 742729.3.130_25.peg or 742729.3.131_24.peg or 742729.3.132_22.peg
   MetaNetX MNXR3094

51. L-isoleucine reversible transport via proton symport (ILEt2r)
   H+ [extracellular space] + L-isoleucine [extracellular space] <-> H+ [cytosol] + L-isoleucine [cytosol]
   Genes: 742729.5.peg.1050
   MetaNetX MNXR3095

52. isethionate transport via ABC system (ISETACabc)
   ATP [cytosol] + H2O [cytosol] + Isethionic acid [extracellular space] -> ADP [cytosol] + H+ [cytosol] + Isethionic acid [cytosol] + phosphate [cytosol]
   Genes: 742729.5.peg.1024 and 742729.5.peg.1023 and 742729.5.peg.1025
   MetaNetX MNXR3136

53. Lactulose transport via proton symport (LACTLt)
   H+ [extracellular space] + Lactulose [extracellular space] <-> H+ [cytosol] + Lactulose [cytosol]

54. Lithocholate exporter (LCAT)
   lithocholate [cytosol] + H+ [cytosol] <-> lithocholate [extracellular space] + H+ [extracellular space]

55. lactose transport via ABC system (import) (LCTSabc)
   ATP [cytosol] + H2O [cytosol] + Lactose [extracellular space] -> ADP [cytosol] + H+ [cytosol] + Lactose [cytosol] + phosphate [cytosol]
   MetaNetX MNXR3207

56. L-cysteate transport via ABC system (LCYSTabc)
   L-cysteate(1-) [extracellular space] + ATP [cytosol] + H2O [cytosol] -> L-cysteate(1-) [cytosol] + ADP [cytosol] + H+ [cytosol] + phosphate [cytosol]
   Genes: 742729.5.peg.1024 and 742729.5.peg.1023 and 742729.5.peg.1025
   MetaNetX MNXR27800

57. L-leucine transport via ABC system (LEUabc)
   ATP [cytosol] + H2O [cytosol] + L-leucine [extracellular space] -> ADP [cytosol] + H+ [cytosol] + L-leucine [cytosol] + phosphate [cytosol]
   Genes: 742729.3.128_23.peg or 742729.3.129_26.peg or 742729.3.130_25.peg or 742729.3.131_24.peg or 742729.3.132_22.peg
   MetaNetX MNXR3222

58. L-leucine reversible transport via proton symport (LEUt2r)
   H+ [extracellular space] + L-leucine [extracellular space] <-> H+ [cytosol] + L-leucine [cytosol]
   Genes: 742729.5.peg.1050
   MetaNetX MNXR3223

59. L-lysine transport via ABC system (LYSabc), EC 3.6.3.21
   ATP [cytosol] + H2O [cytosol] + L-lysine [extracellular space] -> ADP [cytosol] + H+ [cytosol] + L-lysine [cytosol] + phosphate [cytosol]
   Genes: 742729.5.peg.1276
   MetaNetX MNXR3354

60. L-Lactate Reversible Transport via Proton Symport (L_LACt2r)
   H+ [extracellular space] + L-lactate [extracellular space] <-> H+ [cytosol] + L-lactate [cytosol]
   MetaNetX MNXR101277

61. maltohexaose transport via ABC system (MALTHXabc)
   ATP [cytosol] + H2O [cytosol] + Maltohexaose [extracellular space] -> ADP [cytosol] + H+ [cytosol] + Maltohexaose [cytosol] + phosphate [cytosol]
   Genes: 742729.5.peg.1603 or (742729.5.peg.1561 or 742729.5.peg.522) or 742729.5.peg.1560 or (742729.5.peg.524 or 742729.5.peg.1559)
   MetaNetX MNXR55687

62. Maltotriose transport via ABC system (MALTTRabc), EC 3.6.3
   ATP [cytosol] + H2O [cytosol] + maltotriose [extracellular space] -> ADP [cytosol] + H+ [cytosol] + maltotriose [cytosol] + phosphate [cytosol]
   Genes: 742729.5.peg.1560 and (742729.5.peg.1561 or 742729.5.peg.522) and 742729.5.peg.1603 and (742729.5.peg.524 or 742729.5.peg.1559)
   MetaNetX MNXR55689

63. maltose transport via ABC system (MALTabc), EC 3.6.3.19
   ATP [cytosol] + H2O [cytosol] + Maltose [extracellular space] -> ADP [cytosol] + H+ [cytosol] + Maltose [cytosol] + phosphate [cytosol]
   Genes: 742729.5.peg.1603 or (742729.5.peg.1560 and (742729.5.peg.1561 or 742729.5.peg.522) and (742729.5.peg.524 or 742729.5.peg.1559)) or (742729.5.peg.1589 and (742729.5.peg.1591 or 742729.5.peg.1569) and 742729.5.peg.1590)
   MetaNetX MNXR3403

64. mannotriose transport via ABC transporter (MANTRabc)
   ATP [cytosol] + H2O [cytosol] + mannotriose (beta-1,4) [extracellular space] -> ADP [cytosol] + H+ [cytosol] + mannotriose (beta-1,4) [cytosol] + phosphate [cytosol]

65. melibiose transport via ABC system (import) (MELIBabc)
   ATP [cytosol] + H2O [cytosol] + Melibiose [extracellular space] -> ADP [cytosol] + H+ [cytosol] + Melibiose [cytosol] + phosphate [cytosol]

66. L-methionyl-L-alanine transport via ABC system (METALAabc)
   ATP [cytosol] + H2O [cytosol] + L-methionyl-L-alanine [extracellular space] -> ADP [cytosol] + H+ [cytosol] + L-methionyl-L-alanine [cytosol] + phosphate [cytosol]
   Genes: 742729.5.peg.1293 or 742729.5.peg.1200
   MetaNetX MNXR79907

67. D-methionine transport via ABC system (METDabc)
   ATP [cytosol] + H2O [cytosol] + D-Methionine [extracellular space] -> ADP [cytosol] + H+ [cytosol] + D-Methionine [cytosol] + phosphate [cytosol]
   Genes: (742729.5.peg.1285 or 742729.5.peg.1093) and (742729.5.peg.1283 or 742729.5.peg.1091)
   MetaNetX MNXR3489

68. L-methionine S-oxide transport via ABC system (METSOX1abc)
   ATP [cytosol] + H2O [cytosol] + L-Methionine Sulfoxide [extracellular space] -> ADP [cytosol] + H+ [cytosol] + L-Methionine Sulfoxide [cytosol] + phosphate [cytosol]
   Genes: (742729.5.peg.1285 or 742729.5.peg.1093) and (742729.5.peg.1283 or 742729.5.peg.1091)
   MetaNetX MNXR3496

69. L-methionine R-oxide transport via ABC system (METSOX2abc)
   ATP [cytosol] + H2O [cytosol] + L-methionine-R-sulfoxide [extracellular space] -> ADP [cytosol] + H+ [cytosol] + L-methionine-R-sulfoxide [cytosol] + phosphate [cytosol]
   Genes: (742729.5.peg.1285 or 742729.5.peg.1093) and (742729.5.peg.1283 or 742729.5.peg.1091)
   MetaNetX MNXR27805

70. L-methionine transport via ABC system (METabc)
   ATP [cytosol] + H2O [cytosol] + L-methionine [extracellular space] -> ADP [cytosol] + H+ [cytosol] + L-methionine [cytosol] + phosphate [cytosol]
   Genes: 742729.3.1074_24.peg
   MetaNetX MNXR3503

71. Menaquinone secretion (menaquinone 7) (MK7te)
   Menaquinone 7 [extracellular space] -> Menaquinone 7 [cytosol]
   MetaNetX MNXR80882

72. manganese transport in via proton symport (MNt2)
   H+ [extracellular space] + Mn2+ [extracellular space] -> H+ [cytosol] + Mn2+ [cytosol]
   Genes: 742729.5.peg.1403
   MetaNetX MNXR69476

73. MOPS transport via ABC system (MOPSabc)
   ATP [cytosol] + H2O [cytosol] + 3-(n-Morpholino)Propanesulfonic Acid [extracellular space] -> ADP [cytosol] + H+ [cytosol] + 3-(n-Morpholino)Propanesulfonic Acid [cytosol] + phosphate [cytosol]
   Genes: 742729.5.peg.1024 and 742729.5.peg.1023 and 742729.5.peg.1025
   MetaNetX MNXR79918

74. methanesulfonate transport via ABC system (periplasm) (MSO3abc)
   ATP [cytosol] + H2O [cytosol] + methanesulfonate [extracellular space] -> ADP [cytosol] + H+ [cytosol] + methanesulfonate [cytosol] + phosphate [cytosol]
   Genes: 742729.5.peg.1024 and 742729.5.peg.1023 and 742729.5.peg.1025
   MetaNetX MNXR3635

75. Transport of Thf, Extracellular (MTHFTe)
   5-Methyltetrahydrofolate [cytosol] -> 5-Methyltetrahydrofolate [extracellular space]

76. Uptake of Nicotinic Acid (NACUP)
   Nicotinate [extracellular space] -> Nicotinate [cytosol]
   Genes: 742729.3.1141.peg
   MetaNetX MNXR3743

77. Sodium Proton Antiporter (H:Na Is 1:1) (NAt3_1)
   H+ [extracellular space] + Sodium [cytosol] <-> H+ [cytosol] + Sodium [extracellular space]
   Genes: (742729.5.peg.1596) or 742729.5.peg.1078 or 742729.5.peg.1596
   MetaNetX MNXR101803

78. Transport of Ammonium ion (NH4tb), EC 3.2.1.18
   Ammonium [extracellular space] <-> Ammonium [cytosol]
   MetaNetX MNXR82602

79. O2 Transport (Diffusion) (O2t)
   O2 [extracellular space] <-> O2 [cytosol]
   MetaNetX MNXR102090

80. Octadecanoate transport via proton symport (OCDCAt2)
   H+ [extracellular space] + octadecanoate (n-C18:0) [extracellular space] -> H+ [cytosol] + octadecanoate (n-C18:0) [cytosol]
   MetaNetX MNXR3943

81. Lead (Pb+2) ABC transporter (PBt)
   ATP [cytosol] + H2O [cytosol] + Lead [cytosol] -> ADP [cytosol] + H+ [cytosol] + Lead [extracellular space] + phosphate [cytosol]
   Genes: 742729.5.peg.1479 or 742729.5.peg.98 or 742729.5.peg.1052
   MetaNetX MNXR94339

82. L-phenylalanine reversible transport via proton symport (PHEt2r)
   H+ [extracellular space] + L-phenylalanine [extracellular space] <-> H+ [cytosol] + L-phenylalanine [cytosol]
   Genes: 742729.3.156_17.peg
   MetaNetX MNXR29122

83. phosphate transport via ABC system (PIabc), EC 3.6.3.27
   ATP [cytosol] + H2O [cytosol] + phosphate [extracellular space] -> ADP [cytosol] + H+ [cytosol] + 2 phosphate [cytosol]
   Genes: 742729.5.peg.360 and 742729.5.peg.358 and 742729.5.peg.359 and 742729.5.peg.357
   MetaNetX MNXR4293

84. Pantothenate transport via ECF transporter (PNTOabc)
   ATP [cytosol] + H2O [cytosol] + (R)-Pantothenate [extracellular space] -> ADP [cytosol] + H+ [cytosol] + phosphate [cytosol] + (R)-Pantothenate [cytosol]

85. Transport of Pyridoxamine via Diffusion (PYDAMtr)
   Pyridoxamine [extracellular space] <-> Pyridoxamine [cytosol]
   Genes: 742729.5.peg.1053
   MetaNetX MNXR103358

86. Pyridoxine transport via ECF transporter (PYDXNabc)
   ATP [cytosol] + H2O [cytosol] + Pyridoxine [extracellular space] -> ADP [cytosol] + H+ [cytosol] + phosphate [cytosol] + Pyridoxine [cytosol]
   Genes: 742729.3.1050_21.peg

87. Transport of Pyridoxine via Diffusion (PYDXNtr)
   Pyridoxine [extracellular space] <-> Pyridoxine [cytosol]
   Genes: 742729.5.peg.1053
   MetaNetX MNXR103364

88. Transport of Pyridoxal (PYDXtr)
   Pyridoxal [extracellular space] <-> Pyridoxal [cytosol]
   Genes: 742729.5.peg.1053
   MetaNetX MNXR103370

89. raffinose transport via ABC system (import) (RAFFabc)
   ATP [cytosol] + H2O [cytosol] + Raffinose [extracellular space] -> ADP [cytosol] + H+ [cytosol] + phosphate [cytosol] + Raffinose [cytosol]

90. riboflavin transport in via proton symport reversible (RIBFLVt2r)
   H+ [extracellular space] + Riboflavin [extracellular space] <-> H+ [cytosol] + Riboflavin [cytosol]
   Genes: 742729.5.peg.705
   MetaNetX MNXR4624

91. D-ribose transport via ABC system (RIBabc), EC 3.6.3.17
   ATP [cytosol] + H2O [cytosol] + D-ribose [extracellular space] -> ADP [cytosol] + H+ [cytosol] + phosphate [cytosol] + D-ribose [cytosol]
   MetaNetX MNXR69860

92. Siroheme transport via ABC system (SHEMEabc)
   ATP [cytosol] + H2O [cytosol] + Siroheme [extracellular space] -> ADP [cytosol] + H+ [cytosol] + phosphate [cytosol] + Siroheme [cytosol]

93. sulfate transport in via proton symport (SO4t2)
   H+ [extracellular space] + sulfate [extracellular space] <-> H+ [cytosol] + sulfate [cytosol]
   MetaNetX MNXR4870

94. stachyose transport via ABC system (import) (STYSabc)
   ATP [cytosol] + H2O [cytosol] + Stachyose [extracellular space] -> ADP [cytosol] + H+ [cytosol] + phosphate [cytosol] + Stachyose [cytosol]

95. succinate transport via proton symport (SUCCt2r)
   H+ [extracellular space] + Succinate [extracellular space] <-> H+ [cytosol] + Succinate [cytosol]
   MetaNetX MNXR4949

96. sucrose transport in via proton symport (SUCRt2)
   H+ [extracellular space] + Sucrose [extracellular space] -> H+ [cytosol] + Sucrose [cytosol]
   MetaNetX MNXR4961

97. sulfoacetate transport via ABC system (SULFACabc)
   ATP [cytosol] + H2O [cytosol] + sulfoacetate [extracellular space] -> ADP [cytosol] + H+ [cytosol] + phosphate [cytosol] + sulfoacetate [cytosol]
   Genes: 742729.5.peg.1024 and 742729.5.peg.1023 and 742729.5.peg.1025
   MetaNetX MNXR4964

98. taurine transport via ABC system (TAURabc), EC 3.6.3.36
   ATP [cytosol] + H2O [cytosol] + Taurine [extracellular space] -> ADP [cytosol] + H+ [cytosol] + phosphate [cytosol] + Taurine [cytosol]
   Genes: 742729.5.peg.1024 and 742729.5.peg.1023 and 742729.5.peg.1025
   MetaNetX MNXR4988

99. Tetrahydrofolate secretion (THFte)
   5,6,7,8-Tetrahydrofolate [cytosol] -> 5,6,7,8-Tetrahydrofolate [extracellular space]

100. thiamine transport via ABC system (THMabc)
   ATP [cytosol] + H2O [cytosol] + Thiamin [extracellular space] -> ADP [cytosol] + H+ [cytosol] + phosphate [cytosol] + Thiamin [cytosol]
   Genes: 742729.3.1234_24.peg
   MetaNetX MNXR5051

101. L-tryptophan reversible transport via proton symport (TRPt2r)
   H+ [extracellular space] + L-tryptophan [extracellular space] <-> H+ [cytosol] + L-tryptophan [cytosol]
   Genes: 742729.3.156_17.peg
   MetaNetX MNXR5145

102. L-tyrosine reversible transport via proton symport (TYRt2r)
   H+ [extracellular space] + L-tyrosine [extracellular space] <-> H+ [cytosol] + L-tyrosine [cytosol]
   Genes: 742729.3.156_17.peg
   MetaNetX MNXR5180

103. Urea Transport via Facilitate Diffusion (UREAt)
   Urea [extracellular space] <-> Urea [cytosol]
   MetaNetX MNXR105156

104. Uridine Transport in via Proton Symport Reversible (URIt2r)
   H+ [extracellular space] + Uridine [extracellular space] <-> H+ [cytosol] + Uridine [cytosol]
   MetaNetX MNXR5310

105. L-valine transport via ABC system (VALabc)
   ATP [cytosol] + H2O [cytosol] + L-valine [extracellular space] -> ADP [cytosol] + H+ [cytosol] + phosphate [cytosol] + L-valine [cytosol]
   Genes: 742729.3.128_23.peg or 742729.3.129_26.peg or 742729.3.130_25.peg or 742729.3.131_24.peg or 742729.3.132_22.peg
   MetaNetX MNXR5322

106. L-valine reversible transport via proton symport (VALt2r)
   H+ [extracellular space] + L-valine [extracellular space] <-> H+ [cytosol] + L-valine [cytosol]
   Genes: 742729.5.peg.1050
   MetaNetX MNXR5323

107. xanthine transport in via proton symport (XANt2r)
   H+ [extracellular space] + Xanthine [extracellular space] <-> H+ [cytosol] + Xanthine [cytosol]
   Genes: 742729.3.936.peg
   MetaNetX MNXR5350

108. D-xylose transport via ABC system (XYLabc)
   ATP [cytosol] + H2O [cytosol] + aldehydo-D-xylose [extracellular space] -> ADP [cytosol] + H+ [cytosol] + phosphate [cytosol] + aldehydo-D-xylose [cytosol]
   MetaNetX MNXR79874

109. D-Xylose Reversible Transport (XYLt)
   aldehydo-D-xylose [extracellular space] <-> aldehydo-D-xylose [cytosol]
   Genes: 742729.5.peg.1579
   MetaNetX MNXR105270

110. zinc transport via ABC system (ZNabc), EC 3.6.3.5
   ATP [cytosol] + H2O [cytosol] + Zinc [extracellular space] -> ADP [cytosol] + H+ [cytosol] + phosphate [cytosol] + Zinc [cytosol]
   Genes: 742729.5.peg.996 and (742729.5.peg.362 or 742729.5.peg.994) and 742729.5.peg.997
   MetaNetX MNXR5385

111. Major Facilitator(MFS) TCDB:2.A.1.14.6 (r2137)
   Chloride [extracellular space] <-> Chloride [cytosol]
   Genes: 742729.5.peg.1083
   MetaNetX MNXR1218

112. Transport of 1,4-Dihydroxy-2-naphthoate, hypothetical reaction (tDHNA)
   1,4-Dihydroxy-2-naphthoate [extracellular space] <-> 1,4-Dihydroxy-2-naphthoate [cytosol]

113. Copper transport via ABC system (Cuabc), EC 3.6.3.4
   ATP [cytosol] + Cu2+ [extracellular space] + H2O [cytosol] -> ADP [cytosol] + Cu2+ [cytosol] + H+ [cytosol] + phosphate [cytosol]
   Genes: 742729.5.peg.1479 or 742729.5.peg.98 or 742729.5.peg.1052
   MetaNetX MNXR19990

114. Copper export via ATPase (Cut1), EC 3.6.3, 3.6.3.4
   ATP [cytosol] + Cu2+ [cytosol] + H2O [cytosol] -> ADP [cytosol] + Cu2+ [extracellular space] + H+ [cytosol] + phosphate [cytosol]
   Genes: 742729.5.peg.1479 or 742729.5.peg.98 or 742729.5.peg.1052
   MetaNetX MNXR19990

115. Folate transport via ECF transporter (FOLabc)
   ATP [cytosol] + Folate [extracellular space] + H2O [cytosol] -> ADP [cytosol] + Folate [cytosol] + H+ [cytosol] + phosphate [cytosol]

116. Folate secretion (FOLte)
   Folate [cytosol] -> Folate [extracellular space]

117. potassium transport via uniport reversible (facilitated diffusion) (Kt1r)
   potassium [extracellular space] <-> potassium [cytosol]
   MetaNetX MNXR3189

118. potassium proton antiporter irreversible (Kt3)
   H+ [extracellular space] + potassium [cytosol] -> H+ [cytosol] + potassium [extracellular space]
   Genes: 742729.5.peg.747 or 742729.5.peg.748

119. magnesium transport via ABC system (MG2abc), EC 3.6.3.2
   ATP [cytosol] + H2O [cytosol] + magnesium [extracellular space] -> ADP [cytosol] + H+ [cytosol] + magnesium [cytosol] + phosphate [cytosol]
   MetaNetX MNXR3513

120. magnesium transport in/out via permease (no H+) (MGt5)
   magnesium [cytosol] <-> magnesium [extracellular space]
   Genes: 742729.5.peg.763
   MetaNetX MNXR3516

121. ornithine transport via ABC system (ORNabc), EC 3.6.3.21
   ATP [cytosol] + H2O [cytosol] + Ornithine [extracellular space] -> ADP [cytosol] + H+ [cytosol] + Ornithine [cytosol] + phosphate [cytosol]
   Genes: 742729.5.peg.1276
   MetaNetX MNXR51005

122. Y+Lat2 Utilized Transport (r1667)
   L-arginine [extracellular space] + Ornithine [cytosol] <-> L-arginine [cytosol] + Ornithine [extracellular space]
   Genes: 742729.3.1271.peg
   MetaNetX MNXR30738